A KEGG organism pathway
Organism: Alteromonas macleodii Balearic Sea AD45 (Prokaryotes > Bacteria > other Gammaproteobacteria > Alteromonas)
Derived from the reference map by orthology, which does not show that the pathway is active here.

Reactions
  1D-myo-Inositol 3-phosphate => myo-Inositol. 1D-myo-Inositol 3-phosphate + H2O <=> myo-Inositol + Orthophosphate (R01187, EC 3.1.3.25). Catalysed by myo-inositol-1(or 4)-monophosphatase: AMBAS45_13455.
  Inositol 1-phosphate => myo-Inositol. Inositol 1-phosphate + H2O <=> myo-Inositol + Orthophosphate (R01185, EC 3.1.3.25). Catalysed by myo-inositol-1(or 4)-monophosphatase: AMBAS45_13455.
  3-Oxopropanoate => Acetyl-CoA. 3-Oxopropanoate + CoA + NAD+ <=> Acetyl-CoA + CO2 + NADH + H+ (R00705, EC 1.2.1.18, 1.2.1.27). Catalysed by malonate-semialdehyde dehydrogenase (acetylating) / methylmalonate-semialdehyde dehydrogenase: AMBAS45_16025.
  3-Oxopropanoate => Acetyl-CoA. 3-Oxopropanoate + CoA + NADP+ <=> Acetyl-CoA + CO2 + NADPH + H+ (R00706, EC 1.2.1.18). Catalysed by malonate-semialdehyde dehydrogenase (acetylating) / methylmalonate-semialdehyde dehydrogenase: AMBAS45_16025.
  Glycerone phosphate => D-Glyceraldehyde 3-phosphate. D-Glyceraldehyde 3-phosphate <=> Glycerone phosphate (R01015, EC 5.3.1.1). Catalysed by triosephosphate isomerase (TIM): AMBAS45_09280.
  myo-Inositol 4-phosphate => myo-Inositol. myo-Inositol 4-phosphate + H2O <=> myo-Inositol + Orthophosphate (R01186, EC 3.1.3.25). Catalysed by myo-inositol-1(or 4)-monophosphatase: AMBAS45_13455.
  Phytic acid => D-myo-Inositol 1,2,4,5,6-pentakisphosphate. Phytic acid + H2O <=> D-myo-Inositol 1,2,4,5,6-pentakisphosphate + Orthophosphate (R03371, EC 3.1.3.8). Catalysed by 3-phytase: AMBAS45_08275.

Name of this pathway: Inositol phosphate metabolism - Alteromonas macleodii Balearic Sea AD45
KEGG pathway amb00562
Class: Metabolism > Carbohydrate metabolism
